acyl-[acyl-carrier protein] thioesterase pathway in an organism or community that the file does not name
Subsystem of Mada85 (Talon-Jost/SynCom), a genome-scale metabolic model of an organism or community that the file does not name. It holds 6 reactions and 2 genes.

1. Dodecanoyl-[acyl-carrier-protein] hydrolase, EC 3.1.2.21
   H2O + Dodecanoyl-ACP -> H+ + ACP + ddca  (cytosol)
   Genes: gnl_DSMZ_unitig_0_quiver_consensus_2976207_2978387 or gnl_DSMZ_unitig_0_quiver_consensus_3016166_3018358

2. fatty-acyl-ACP hydrolase, EC 3.1.2.14
   H2O + Decanoyl-ACP -> H+ + ACP + Decanoate  (cytosol)

3. fatty-acyl-ACP hydrolase, EC 3.1.2.14
   H2O + Myristoyl-ACP -> H+ + ACP + Myristic acid  (cytosol)

4. fatty-acyl-ACP hydrolase, EC 3.1.2.14
   H2O + Octanoyl-ACP -> H+ + ACP + octanoate  (cytosol)

5. fatty-acyl-ACP hydrolase, EC 3.1.2.14
   H2O + Octadecanoyl-ACP -> H+ + ACP + ocdca  (cytosol)

6. RXN-9548, EC 3.1.2.14
   H2O + Stearoyl-[acyl-carrier protein] -> H+ + ACP + ocdca  (cytosol)

Genes: gnl_DSMZ_unitig_0_quiver_consensus_2976207_2978387, gnl_DSMZ_unitig_0_quiver_consensus_3016166_3018358